BILE ACID SYNTHESIS in an organism or community that the file does not name
Subsystem of reduced_model_ZeLa_P6_Bio144 (LewisLabUCSD/iCHO3K), a genome-scale metabolic model of an organism or community that the file does not name. It holds 70 reactions and 47 genes.

reaction | equation | compartment | EC | gene rule | PMID
r0301: GMP synthase | atp c10h12n5o13p3 + ammonium + xanthosine 5'-phosphate -> amp c10h12n5o7p + 2 H+ + diphosphate + gmp c10h12n5o8p | cytosol | - | Gmps | -
r0630: Choloyl-CoA:glycine N-choloyltransferase | choloyl-coa(4-) + taurine c2h7no3s <-> CoA + taurocholic acid c26h45no7s | cytosol | 2.3.1.65 | Baat | -
CH25H: Cholesterol 25-Hydroxylase | o2 + H+ + NADPH + chsterol c -> h2o + NADP+ + 25-hydroxycholesterol | endoplasmic reticulum | - | Ch25h | -
r0672: Cholest-5-ene-3beta,7alpha-diol:NAD+ 3-oxidoreductase Bile acid biosynthesis EC:1.1.1.181 | NADP+ + 25-hydroxycholesterol <-> H+ + NADPH + 7alpha-hydroxycholest-4-en-3-one | endoplasmic reticulum | - | Hsd3b7 | -
P4508B13r: sterol 12-alpha-hydroxylase (nadh) | o2 + H+ + NADH + 7alpha-hydroxycholest-4-en-3-one -> h2o + NAD+ + 7alpha,12alpha-dihydroxycholest-4-en-3-one | endoplasmic reticulum | - | LOC100770995 | -
r1025: Active transport | h2o [endoplasmic reticulum] + atp c10h12n5o13p3 [endoplasmic reticulum] + 7alpha,12alpha-dihydroxycholest-4-en-3-one [endoplasmic reticulum] -> H+ [endoplasmic reticulum] + adp c10h12n5o10p2 [endoplasmic reticulum] + phosphate [endoplasmic reticulum] + 7alpha,12alpha-dihydroxycholest-4-en-3-one [cytosol] | several | - | - | -
AKR1D2: aldo-keto reductase family 1, member D1 (delta 4-3-ketosteroid-5-beta-reductase) | H+ + NADPH + 7alpha,12alpha-dihydroxycholest-4-en-3-one -> NADP+ + 7alpha,12alpha-dihydroxy-5beta-cholestan-3-one | cytosol | 1.3.99.6 | Akr1d1 | -
AKR1C42: aldo-keto reductase family 1, member C4 (chlordecone reductase; 3-alpha hydroxysteroid dehydrogenase, type I; dihydrodiol dehydrogenase 4) | H+ + NADH + 7alpha,12alpha-dihydroxy-5beta-cholestan-3-one -> NAD+ + 3alpha,7alpha,12alpha-trihydroxy-5beta-cholestane | cytosol | 1.1.1.50 | LOC100770100 | -
GapFill-R04807 | H+ + o2 + NADPH + 3alpha,7alpha,12alpha-trihydroxy-5beta-cholestane <-> h2o + NADP+ + 5beta-Cholestane-3alpha,7alpha,12alpha,26-tetrol | cytosol | - | LOC100751584 | -
RE2625C: RE2625 | NAD+ + 5beta-Cholestane-3alpha,7alpha,12alpha,26-tetrol <-> H+ + NADH + (25R)-3alpha,7alpha,12alpha-trihydroxy-5beta-cholestan-26-al | cytosol | - | - | -
RE3346C: Aldehyde Dehydrogenase (NAD+) | 2 H+ + NADH + 3alpha,7alpha,12alpha-trihydroxy-5beta-cholestanoate <-> h2o + NAD+ + (25R)-3alpha,7alpha,12alpha-trihydroxy-5beta-cholestan-26-al | cytosol | - | Aldh9a1 or LOC100757371 | -
HMR_1635: Alpha-Methylacyl Coenzyme A Racemase | (25r)-3alpha,7alpha,12alpha-trihydroxy-5beta-cholestan-26-oyl coenzyme a -> (25s)-3alpha,7alpha,12alpha-trihydroxy-5beta-cholestan-26-oyl coenzyme a | mitochondrion | - | LOC100758278 | -
HMR_1637: Acyl Coenzyme A Oxidase | o2 + (25s)-3alpha,7alpha,12alpha-trihydroxy-5beta-cholestan-26-oyl coenzyme a -> hydrogen peroxide + 3alpha,7alpha,12alpha-trihydroxy-5beta-cholest-24-enoyl coenzyme a | mitochondrion | - | Acox3 or Acox1 | -
HMR_1653: Propanoyl Coenzyme A C-Acyltransferase | CoA + 3a,7a,12a-trihydroxy-5b-24-oxocholestanoyl coenzyme a -> propanoyl-coa + choloyl-coa(4-) | mitochondrion | - | LOC100754813 or Scp2 or Myo5b | -
RE1834M: RE1834 | h2o + choloyl-coa(4-) <-> CoA + H+ + cholate c | mitochondrion | - | LOC100772859 or Acot7 | -
RE2649M: RE2649 | h2o + propanoyl-coa -> CoA + H+ + propionate (n-c3:0) | mitochondrion | - | LOC100753522 or Acot7 | -
HMR_1735: Cholesterol 24-Hydroxylase | H+ + o2 + NADPH + chsterol c -> h2o + NADP+ + 24-hydroxycholesterol | cytosol | - | LOC100769865 | -
HMR_1737: 24-Hydroxycholesterol 7Alpha-Hydroxylase | H+ + o2 + NADPH + 24-hydroxycholesterol -> h2o + NADP+ + 7-alpha,24(s)-dihydroxycholesterol | cytosol | - | LOC100759356 | -
HMR_1738: Cholest-5-Ene-3Beta, 7Alpha-Diol 3Beta-Dehydrogenase | NAD+ + 7-alpha,24(s)-dihydroxycholesterol -> H+ + NADH + 7alpha,24-dihydroxycholest-4-en-3-one | cytosol | - | Hsd3b7 | -
HMR_1741: Delta4-3-Oxosteroid 5Beta-Reductase | H+ + NADPH + 7alpha,24-dihydroxycholest-4-en-3-one -> NADP+ + 7alpha,24-Dihydroxy-5beta-cholestan-3-one | cytosol | - | Akr1d1 | -
HMR_1742: 3Alpha-Hydroxysteroid 3-Dehydrogenase (Si-Specific) | H+ + NADPH + 7alpha,24-Dihydroxy-5beta-cholestan-3-one -> NADP+ + 5beta-cholestan-3alpha,7alpha,12alpha,24(s)-tetrol | cytosol | - | LOC100770100 | -
HMR_1743: 3Alpha-Hydroxysteroid 3-Dehydrogenase (Si-Specific) | H+ + NADPH + 7alpha,24-Dihydroxy-5beta-cholestan-3-one -> NADP+ + 5beta-cholestane-3alpha,7alpha,24-triol | cytosol | - | LOC100770100 | -
HMR_1746: Cholestanetriol 26-Monooxygenase | 5 H+ + 3 o2 + 6 reduced + 5beta-cholestan-3alpha,7alpha,12alpha,24(s)-tetrol -> 4 h2o + 6 oxidized + 5beta-cholestan-3alpha,7alpha,12alpha,24(s),27-pentol | mitochondrion | - | LOC100751584 | -
HMR_1748: Cholestanetriol 26-Monooxygenase | 5 H+ + 3 o2 + 6 reduced + 5beta-cholestan-3alpha,7alpha,12alpha,24(s),27-pentol -> 4 h2o + 6 oxidized + 3alpha,7alpha,12alpha,24-tetrahydroxy-5beta-cholestan-26-al | mitochondrion | - | LOC100751584 | -
HMR_1750: Cholestanetriol 26-Monooxygenase | 5 H+ + 3 o2 + 6 reduced + 3alpha,7alpha,12alpha,24-tetrahydroxy-5beta-cholestan-26-al -> 4 h2o + 6 oxidized + tetrahca | mitochondrion | - | LOC100751584 | -
RE1804M | 5 H+ [cytosol] + 3 o2 [cytosol] + 3alpha,7alpha,26-trihydroxy-5beta-cholestane [mitochondrion] + 6 reduced [cytosol] <-> 4 h2o [mitochondrion] + 6 oxidized [mitochondrion] + 3alpha,7alpha-dihydroxy-5beta-cholestan-26-al [mitochondrion] | several | - | LOC100751584 | -
RE2625M | 5 H+ [cytosol] + 3 o2 [cytosol] + 6 reduced [cytosol] + 5beta-Cholestane-3alpha,7alpha,12alpha,26-tetrol [mitochondrion] <-> 4 h2o [mitochondrion] + 6 oxidized [mitochondrion] + (25R)-3alpha,7alpha,12alpha-trihydroxy-5beta-cholestan-26-al [mitochondrion] | several | - | LOC100751584 | -
RE2626M | 5 H+ + 3 o2 + 6 reduced + (25R)-3alpha,7alpha,12alpha-trihydroxy-5beta-cholestan-26-al <-> 4 h2o + 3alpha,7alpha,12alpha-trihydroxy-5beta-cholestanoate + 6 oxidized | mitochondrion | - | LOC100751584 | -
P45027A13m: 5-beta-cholestane-3-alpha,7-alpha,12-alpha-triol 27-hydroxylase | h2o + NADP+ + 3alpha,7alpha,12alpha-trihydroxy-5beta-cholestan-26-al <-> 2 H+ + NADPH + 3alpha,7alpha,12alpha-trihydroxy-5beta-cholestanoate | mitochondrion | 1.14.13.15 | LOC100751584 and Fdx1 and Fdxr | -
RE3346M: Aldehyde Dehydrogenase (NAD+) | 2 H+ + NADH + 3alpha,7alpha,12alpha-trihydroxy-5beta-cholestanoate -> h2o + NAD+ + (25R)-3alpha,7alpha,12alpha-trihydroxy-5beta-cholestan-26-al | mitochondrion | - | Aldh2 or Aldh1b1 or Aldh7a1 | -
RE1807M: RE1807 | h2o + NADP+ + 3alpha,7alpha-dihydroxy-5beta-cholestan-26-al <-> 2 H+ + NADPH + 3alpha,7alpha-dihydroxy-5beta-cholestanate | mitochondrion | - | LOC100751584 and Fdx1 and Fdxr | -
HMR_1747: Cholestanetriol 26-Monooxygenase | 5 H+ + 3 o2 + 6 reduced + 5beta-cholestane-3alpha,7alpha,24-triol -> 4 h2o + 6 oxidized + 5beta-cholestane-3alpha,7alpha,24,26-tetrol | mitochondrion | - | LOC100751584 | -
HMR_1749: Cholestanetriol 26-Monooxygenase | 5 H+ + 3 o2 + 6 reduced + 5beta-cholestane-3alpha,7alpha,24,26-tetrol -> 4 h2o + 6 oxidized + 3alpha,7alpha,24-trihydroxy-5beta-cholestan-26-al | mitochondrion | - | LOC100751584 | -
HMR_1751: Cholestanetriol 26-Monooxygenase | 5 H+ + 3 o2 + 6 reduced + 3alpha,7alpha,24-trihydroxy-5beta-cholestan-26-al -> 4 h2o + 6 oxidized + 3,7,24thca | mitochondrion | - | LOC100751584 | -
HMR_1754: Cholate Coenzyme A Ligase | atp c10h12n5o13p3 + CoA + tetrahca -> amp c10h12n5o7p + diphosphate + h2o + 25(r)tetrahca coenzyme a | cytosol | - | Slc27a5 or Slc27a2 | -
HMR_1756: Cholate Coenzyme A Ligase | atp c10h12n5o13p3 + H+ + CoA + hydroxide ion ho + 3,7,24thca -> amp c10h12n5o7p + diphosphate + h2o + 3,7,24thca coenzyme a | cytosol | - | Slc27a5 or Slc27a2 | -
HMR_1760: Alpha-Methylacyl Coenzyme A Racemase | 25(r)tetrahca coenzyme a -> 3alpha,7alpha,12alpha,24-tetrahydroxy-5beta-cholestanoyl-coa | peroxisome | - | LOC100758278 | -
r0743: hydroxysteroid (17-beta) dehydrogenase 4 | NAD+ + 3alpha,7alpha,12alpha,24-tetrahydroxy-5beta-cholestanoyl-coa -> H+ + NADH + 3alpha,7alpha,12alpha-trihydroxy-5beta-24-oxocholestanoyl-coa | peroxisome | - | Hsd17b4 | -
SCPx: peroxisomal thiolase 2 | CoA + 3alpha,7alpha,12alpha-trihydroxy-5beta-24-oxocholestanoyl-coa -> choloyl-coa(4-) + propanoyl-coa | peroxisome | 2.3.1.176 | Scp2 | -
BAAT2x: bile acid Coenzyme A: amino acid N-acyltransferase | taurine c2h7no3s + choloyl-coa(4-) -> CoA + taurocholic acid c26h45no7s | peroxisome | 2.3.1.65 | Baat | -
r0698: Propanoyl Coenzyme A:Acetyl Coenzyme A C-Acyltransferase Bile Acid Biosynthesis | 4 H+ + chenodeoxycholoyl coenzyme a + propanoyl-coa -> h2o + CoA + 3alpha,7alpha-dihydroxy-5beta-cholestanoyl-coa | peroxisome | - | (Acaa2 and Hadhb) or (Hadhb and LOC100754813) | -
AMACR2p: alpha-methylacyl-CoA oxidase | 0.5 o2 + 3alpha,7alpha-dihydroxy-5beta-cholestanoyl-coa -> h2o + 3alpha,7alpha-dihydroxy-5beta-cholest-24-enoyl-coa | peroxisome | - | Acox2 or LOC100758278 | -
HMR_1706: 3Alpha, 7Alpha, 12Alpha-Trihydroxy-5Beta-Cholest-24-Enoyl Coenzyme A Hydratase | h2o + 3alpha,7alpha-dihydroxy-5beta-cholest-24-enoyl-coa -> 3alpha,7alpha,24-trihydroxy-5beta-cholestanoyl-coa | peroxisome | - | Hsd17b4 | -
HSD17B412x: Hydroxysteroid (17-Beta) Dehydrogenase 4 | o2 + 2 H+ + 2 NADPH + 3alpha,7alpha,24-trihydroxy-5beta-cholestanoyl-coa -> 3 h2o + 2 NADP+ + 3alpha,7alpha-dihydroxy-5beta-cholest-24-enoyl-coa | peroxisome | - | Hsd17b4 | -
HSD17B42x: hydroxysteroid (17-beta) dehydrogenase 4 | h2o + NADP+ + 3alpha,7alpha-dihydroxy-5beta-cholest-24-enoyl-coa -> H+ + NADPH + 3alpha,7alpha-dihydroxy-5beta-24-oxocholestanoyl-coa | peroxisome | - | Hsd17b4 | -
SCP2x: peroxisomal thiolase 2 | CoA + 3alpha,7alpha-dihydroxy-5beta-24-oxocholestanoyl-coa -> chenodeoxycholoyl coenzyme a + propanoyl-coa | peroxisome | - | Scp2 | -
BAAT5x: bile acid Coenzyme A: amino acid N-acyltransferase | taurine c2h7no3s + chenodeoxycholoyl coenzyme a <-> CoA + taurochenodeoxycholate | peroxisome | 2.3.1.65 | Baat | -
HMR_1708: 3Alpha, 7Alpha, 12Alpha-Trihydroxy-5Beta-Cholest-24-Enoyl Coenzyme A Hydratase | NAD+ + 3alpha,7alpha,24-trihydroxy-5beta-cholestanoyl-coa -> H+ + NADH + 3alpha,7alpha-dihydroxy-24-oxo-5beta-cholestanoyl coenzyme a | peroxisome | - | Hsd17b4 | -
HMR_1710: Propanoyl Coenzyme A C-Acyltransferase | CoA + 3alpha,7alpha-dihydroxy-24-oxo-5beta-cholestanoyl coenzyme a -> chenodeoxycholoyl coenzyme a + propanoyl-coa | peroxisome | - | LOC100754813 or Scp2 or Myo5b | -
HMR_1703: Alpha-Methylacyl Coenzyme A Racemase | 3alpha,7alpha-dihydroxy-5beta-cholestanoyl-coa <-> 25(s)dhca coenzyme a | peroxisome | - | LOC100758278 | -
HMR_1704: 3Alpha, 7Alpha, 12Alpha-Trihydroxy-5Beta-Cholestanoyl Coenzyme A 24-Hydroxylase | o2 + 25(s)dhca coenzyme a -> hydrogen peroxide + 3alpha,7alpha-dihydroxy-5beta-cholest-24-enoyl-coa | peroxisome | - | Acox2 | -
RE1836X: Propionyl Coenzyme A C2-Trimethyltridecanoyltransferase | o2 + CoA + 3alpha,7alpha-dihydroxy-5beta-cholestanoyl-coa -> h2o + chenodeoxycholoyl coenzyme a + propanoyl-coa | peroxisome | - | Scp2 | -
HMR_1761: Alpha-Methylacyl Coenzyme A Racemase | 3,7,24thca coenzyme a -> 3alpha,7alpha,24-trihydroxy-5beta-cholestanoyl-coa | peroxisome | - | LOC100758278 | -
P45027A12m: 5-beta-cholestane-3-alpha,7-alpha,12-alpha-triol 27-hydroxylase | NADP+ + 5beta-Cholestane-3alpha,7alpha,12alpha,26-tetrol -> H+ + NADPH + 3alpha,7alpha,12alpha-trihydroxy-5beta-cholestan-26-al | mitochondrion | - | LOC100751584 and Fdx1 and Fdxr | -
P45027A14m: 5-beta-cytochrome P450, family 27, subfamily A, polypeptide 1 | H+ + o2 + NADPH + 3alpha,7alpha-dihydroxy-5beta-cholestane -> h2o + NADP+ + 3alpha,7alpha,26-trihydroxy-5beta-cholestane | mitochondrion | 1.14.13.15 | LOC100751584 and Fdx1 and Fdxr | -
r0739: alcohol dehydrogenase Bile acid biosynthesis EC:1.1.1.1 | NAD+ + 3alpha,7alpha,26-trihydroxy-5beta-cholestane <-> H+ + NADH + 3alpha,7alpha-dihydroxy-5beta-cholestan-26-al | cytosol | - | LOC100767061 or Adh7 or Adh5 | -
r0688: 3Alpha, 7Alpha-Dihydroxy-5Beta-Cholestan-26-Al:NAD+ Oxidoreductase Bile Acid Biosynthesis | h2o + NAD+ + 3alpha,7alpha-dihydroxy-5beta-cholestan-26-al <-> 2 H+ + NADH + 3alpha,7alpha-dihydroxy-5beta-cholestanate | cytosol | - | LOC100757658 or Aldh2 or Aldh1b1 or Aldh9a1 or Aldh7a1 | -
RE1796M: RE1796 | NAD+ + 20-hydroxycholesterol <-> H+ + NADH + 7alpha-hydroxycholest-4-en-3-one | mitochondrion | - | LOC100770922 | -
RE1810M: RE1810 | 2 NADP+ + 3alpha,7alpha-dihydroxy-5beta-cholestane <-> 2 H+ + 2 NADPH + 7alpha-hydroxycholest-4-en-3-one | mitochondrion | - | - | -
RE1835C: RE1835 | h2o + chenodeoxycholoyl coenzyme a -> H+ + CoA + chenodeoxycholate | cytosol | 3.1.2.27 | Acot6 or LOC100753824 or Baat | -
7KLITCHOLc: Formation of 7-Ketolithocholate | H+ + o2 + NADPH + chenodeoxycholate -> 2 h2o + NADP+ + 7-ketolithocholate | cytosol | - | Hsd17b10 | -
RE1845C: RE1845 | taurine c2h7no3s + chenodeoxycholoyl coenzyme a <-> CoA + taurochenodeoxycholate | cytosol | 2.3.1.65 | Baat | -
RE2649C: Palmitoyl Coenzyme A Hydrolase | h2o + propanoyl-coa <-> H+ + CoA + propionate (n-c3:0) | cytosol | - | LOC100753259 or LOC100753824 or Acot7 or Baat or LOC100756541 or Them5 or Them4 or LOC100772859 or LOC100773433 or LOC118238884 | -
VLCS2p: Very-long-chain-fatty-acid-CoA ligase | CoA + atp c10h12n5o13p3 + 3alpha,7alpha-dihydroxy-5beta-cholestanate -> diphosphate + amp c10h12n5o7p + 3alpha,7alpha-dihydroxy-5beta-cholestanoyl-coa | peroxisome | 6.2.1.7 | Slc27a2 | -
VLCSp: Very-long-chain-fatty-acid-CoA ligase | CoA + atp c10h12n5o13p3 + 3alpha,7alpha,12alpha-trihydroxy-5beta-cholestanoate -> diphosphate + amp c10h12n5o7p + 3alpha,7alpha,12alpha-trihydroxy-5beta-cholestanoyl-coa | peroxisome | 6.2.1.7 | Slc27a2 | -
AMACRp: alpha-methylacyl-CoA racemase | 3alpha,7alpha,12alpha-trihydroxy-5beta-cholestanoyl-coa -> 3alpha,7alpha,12alpha-trihydroxy-5beta-cholestanoyl-coa(s) | peroxisome | - | LOC100758278 | -
ACOX2x: acyl-Coenzyme A oxidase 2, branched chain | o2 + FADH2 + 3alpha,7alpha,12alpha-trihydroxy-5beta-cholestanoyl-coa(s) -> 2 h2o + FAD + 3alpha,7alpha,12alpha-trihydroxy-5beta-cholest-24-enoyl-coa | peroxisome | - | Acox2 | -
r0744: (24R,25R)-3alpha,7alpha,12alpha,24-tetrahydroxy-5beta-cholestanoyl- CoA hydro-lyase | h2o + 3alpha,7alpha,12alpha-trihydroxy-5beta-cholest-24-enoyl-coa -> 3alpha,7alpha,12alpha,24-tetrahydroxy-5beta-cholestanoyl-coa | peroxisome | - | Hsd17b4 | -
HSD17B4x: hydroxysteroid (17-beta) dehydrogenase 4 | h2o + NADP+ + 3alpha,7alpha,12alpha-trihydroxy-5beta-cholest-24-enoyl-coa -> H+ + NADPH + 3alpha,7alpha,12alpha-trihydroxy-5beta-24-oxocholestanoyl-coa | peroxisome | - | Hsd17b4 | -
r0706: acyl-Coenzyme A dehydrogenase family, member 9 Bile acid biosynthesis EC:1.3.3.6 | o2 + 3alpha,7alpha,12alpha-trihydroxy-5beta-cholestanoyl-coa -> hydrogen peroxide + 3alpha,7alpha,12alpha-trihydroxy-5beta-cholest-24-enoyl-coa | peroxisome | - | Acad9 | -